D-Glutamine and D-glutamate metabolism in Gardnerella vaginalis JCP7276
Subsystem of 1261058.4 (emmamglass/bacterialvaginosis_interactions), a genome-scale metabolic model of Gardnerella vaginalis JCP7276. It holds 3 reactions and 4 genes.
The model file names no subsystems; reactions are grouped by the subsystem or pathway that their identifiers have in BiGG, VMH, KEGG or MetaCyc, so a group may be only a fragment of its pathway.
Gene identifiers with a prefix, such as gvg:HMPREF0421_20490, appear to be sequence matches in KEGG and can belong to other species.

reaction | equation | compartment | EC | gene rule | PMID
rxn00193_c: Glutamate Racemase | L-Glutamate <-> D-Glutamate | cytosol | 5.1.1.3 | gvg:HMPREF0421_20490 | -
rxn02008_c: UDP-N-acetylmuramoyl-L-alanine:D-glutamate ligase(ADP-forming) | UDP-N-acetylmuramoyl-L-alanine + D-Glutamate + ATP -> UDP-N-acetylmuramoyl-L-alanyl-D-glutamate + ADP + Phosphate + H+ | cytosol | 6.3.2.9 | gvg:HMPREF0421_20472 | -
rxn02286_c: UDP-N-acetylmuramate:L-alanine ligase (ADP-forming) | ATP + L-Alanine + UDP-MurNAc -> ADP + Phosphate + H+ + UDP-N-acetylmuramoyl-L-alanine | cytosol | 6.3.2.8 | ndk:I601_2734 or gvg:HMPREF0421_20475 | -